One subsystem of AGORA2 Streptococcus agalactiae GB00965, a genome-scale metabolic model of Streptococcus agalactiae GB00965, version 2.01: 19 reactions and 12 genes.

reaction | equation | compartment | EC | gene rule | PMID
beta-fructofuranosidase | H2O + Sucrose 6-phosphate → D-Fructose + D-Glucose 6-phosphate | cytosol | 3.2.1.26 | - | -
glycogen synthase (ADPGlc) | ADP alpha-D-glucoside(2-) → ADP + Glycogen + H+ | cytosol | 2.4.1.21 | SAG0373_RS0102070 | -
glycogen phosphorylase | Glycogen + phosphate → D-Glucose 1-phosphate | cytosol | - | WP_000197726.1 or SAG0373_RS0105750 | -
3 phospho D glyceroyl phosphate alpha D glucose 1 phosphate 6 phosphotransferase | 3-Phospho-D-glyceroyl phosphate + D-Glucose 1-phosphate → 3-Phospho-D-glycerate + Alpha-D-Glucose 1,6-bisphosphate | cytosol | - | SAG0373_RS0101780 | -
D Glucose 1 phosphate D glucose 1 phosphate 6 phosphotransferase irreversible | 2 D-Glucose 1-phosphate + H+ → Alpha-D-Glucose 1,6-bisphosphate + D-glucose | cytosol | - | WP_001062634.1 | -
Sucrose:sucrose 1F-beta-D-fructosyltransferase | 2 Sucrose ⇌ 1F-beta-D-Fructosylsucrose + D-glucose | cytosol | - | QOR44_RS01680 [WP_000276183.1] or SAG0373_RS0104670 | -
Maltodextrin phosphorylase (maltopentaose) | maltopentaose + phosphate ⇌ D-Glucose 1-phosphate + Maltotetraose | cytosol | 2.4.1.1 | SAG0373_RS0105750 or WP_000197726.1 | -
Maltodextrin phosphorylase (maltohexaose) | Maltohexaose + phosphate ⇌ D-Glucose 1-phosphate + maltopentaose | cytosol | 2.4.1.1 | WP_000197726.1 or SAG0373_RS0105750 | -
Maltodextrin phosphorylase (maltoheptaose) | maltoheptaose + phosphate ⇌ D-Glucose 1-phosphate + Maltohexaose | cytosol | 2.4.1.1 | WP_000197726.1 or SAG0373_RS0105750 | -
Amylomaltase (maltohexaose) | Maltose + Maltohexaose → D-glucose + maltoheptaose | cytosol | 2.4.1.25 | SAG0373_RS0105755 | -
Amylomaltase (maltopentaose) | Maltose + maltopentaose → D-glucose + Maltohexaose | cytosol | 2.4.1.25 | SAG0373_RS0105755 | -
Amylomaltase (maltotetraose) | Maltose + Maltotetraose → D-glucose + maltopentaose | cytosol | 2.4.1.25 | SAG0373_RS0105755 | -
maltose-6-phosphate hydrolase | H2O + Maltose 6-phosphate → D-Glucose 6-phosphate + D-glucose | cytosol | 3.2.1.122 | - | -
Maltodextrin Glucosidase (Maltotriose) | H2O + maltotriose → D-glucose + Maltose | cytosol | 3.2.1.20 | - | -
Amylomaltase (maltotriose) | Maltose + maltotriose → D-glucose + Maltotetraose | cytosol | 2.4.1.25 | SAG0373_RS0105755 | -
maltose O-acetyltransferase | Acetyl-CoA + Maltose ⇌ Acetyl-maltose + CoA | cytosol | 2.3.1.79 | SAG0373_RS0101445 | -
pullulane hydrolysis by alpha-1,6 pullulanase and alpha-amylase | 399 H2O + pullulan (n=1200 repeat units, alpha-1,4 and alph-1,6 bounds) → 400 maltotriose | extracellular space | 3.2.1.41 | - | -
trehalose-6-phosphate hydrolase | H2O + alpha,alpha-Trehalose 6-phosphate → D-Glucose 6-phosphate + D-glucose | cytosol | 3.2.1.93 | SAG0373_RS0106090 | -
Alpha, Alpha-Trehalase | H2O + Trehalose → 2 D-glucose | cytosol | 3.2.1.28 | WP_000966723.1 or SAG0373_RS0100250 | -

Genes: SAG0373_RS0105755, SAG0373_RS0101780, WP_001062634.1, WP_000197726.1, SAG0373_RS0105750, SAG0373_RS0102070, SAG0373_RS0101445, QOR44_RS01680, SAG0373_RS0104670, SAG0373_RS0106090, WP_000966723.1, SAG0373_RS0100250

Subsystem: Starch and sucrose metabolism